NAD metabolism in Corynebacterium argentoratense CNM 46305 c1
Subsystem of AGORA2 Corynebacterium argentoratense CNM 46305 c1, a genome-scale metabolic model of Corynebacterium argentoratense CNM 46305 c1, version 2.01. It holds 9 reactions and 7 genes.

reaction | equation | compartment | EC | gene rule | PMID
NADK: NAD Kinase | ATP + Nicotinamide adenine dinucleotide → ADP + proton + Nicotinamide adenine dinucleotide phosphate | cytosol | 2.7.1.23 | VE31_RS04090 | -
NADK2: NAD kinase (dTTP) | dTTP + Nicotinamide adenine dinucleotide → dTDP + proton + Nicotinamide adenine dinucleotide phosphate | cytosol | 2.7.1.23 | VE31_RS04090 | -
PNP: Purine-Nucleoside Phosphorylase | hydrogenphosphate + N-Ribosylnicotinamide ⇌ proton + Nicotinamide + alpha-D-Ribose 1-phosphate | cytosol | 2.4.2.-, 2.4.2.1 | VE31_RS06110 | -
NNAM: nicotinamidase | Water + Nicotinamide → Nicotinate + Ammonium | cytosol | 3.5.1.19 | VE31_RS04345 | -
NAPRT: NAPRTase | proton + Nicotinate + 5-Phospho-alpha-D-ribose 1-diphosphate → Nicotinate D-ribonucleotide + Diphosphate | cytosol | 2.4.2.11 | VE31_RS06615 | -
NNATr: Nicotinate-Nucleotide Adenylyltransferase | ATP + proton + Nicotinate D-ribonucleotide → Deamino-NAD+ + Diphosphate | cytosol | 2.7.7.1, 2.7.7.18 | VE31_RS06930 | -
NADS1: NAD synthase (nh3) | ATP + Deamino-NAD+ + Ammonium → AMP + proton + Nicotinamide adenine dinucleotide + Diphosphate | cytosol | 6.3.1.5, 6.3.5.1 | VE31_RS07870 | -
NNDMBRT: Nicotinate-nucleotide dimethylbenzimidazole phosphoribosyltransferase | 5,6-Dimethylbenzimidazole + Nicotinate D-ribonucleotide → N1-(5-Phospho-alpha-D-ribosyl)-5,6-dimethylbenzimidazole + proton + Nicotinate | cytosol | 2.4.2.21 | VE31_RS01380 | -
NP1_r: nucleotide phosphatase | proton + Nicotinate + alpha-D-Ribose 1-phosphate ⇌ Nicotinate D-ribonucleoside + hydrogenphosphate | cytosol | 2.4.2.1 | VE31_RS06110 | -

Genes: VE31_RS04090, VE31_RS07870, VE31_RS06615, VE31_RS04345, VE31_RS06930, VE31_RS01380, VE31_RS06110